Lipopolysaccharide biosynthesis in Catenulispora acidiphila DSM 44928
Subsystem of KBase model GCF_000024025.1, a genome-scale metabolic model of Catenulispora acidiphila DSM 44928. It holds 16 reactions.
The model file names no subsystems; reactions are grouped by the subsystem or pathway that their identifiers have in BiGG, VMH, KEGG or MetaCyc, so a group may be only a fragment of its pathway.

- UDP-N-acetylglucosamine + H+ + HMA -> UDP-3-O-(beta-hydroxymyristoyl)-N-acetylglucosamine + ACP in the cytosol. (R)-3-Hydroxytetradecanoly-[acyl-carrier-protein]:UDP-N-acetyl-glucosamine 3-O-(3-hydroxytetradecanoyl)transferase (EC 2.3.1.129), no gene assigned.
- H2O + UDP-3-O-(beta-hydroxymyristoyl)-N-acetylglucosamine -> Acetate + UDP-3-O-(beta-hydroxymyristoyl)-D-glucosamine in the cytosol. UDP-3-O-[(3R)-3-hydroxymyristoyl]-N-acetylglucosamine amidohydrolase (EC 3.5.1.108), no gene assigned.
- UDP-3-O-(beta-hydroxymyristoyl)-D-glucosamine + HMA -> UDP-2,3-bis(3-hydroxytetradecanoyl)glucosamine + ACP in the cytosol. (3R)-3-hydroxymyristoyl-[acyl-carrier protein]:UDP-3-O-[(3R)-3-hydroxymyristoyl]-alpha-D-glucosamine N-acetyltransferase (EC 2.3.1.191), no gene assigned.
- UDP-2,3-bis(3-hydroxytetradecanoyl)glucosamine + Lipid X -> UDP + Lipid A disaccharide in the cytosol. UDP-2,3-bis(3-hydroxytetradecanoyl)glucosamine:2,3-bis-(3-hydroxytetradecanoyl)-alpha-D-glucosaminyl-1-phosphate 2,3-bis(3-hydroxytetradecanoyl)-glucosaminyltransferase (EC 2.4.1.182), no gene assigned.
- ATP + Lipid A disaccharide -> ADP + H+ + Lipid IV(A) in the cytosol. ATP:2,3,2',3'-tetrakis(3-hydroxytetradecanoyl)-D-glucosaminyl-beta-D-1,6-glucosaminyl-alpha-phosphate 4-O'-phosphotransferase (EC 2.7.1.130), no gene assigned.
- CMP-KDO + Lipid IV(A) -> CMP + H+ + KDO-lipid IV(A) in the cytosol. CMP-3-deoxy-D-manno-oct-2-ulosonate:lipid IVA 3-deoxy-D-manno-oct-2-ulosonate transferase (EC 2.4.99.12), no gene assigned.
- CMP-KDO + KDO-lipid IV(A) -> CMP + H+ + kdo2-lipid iva in the cytosol. CMP-3-deoxy-D-manno-oct-2-ulosonate:(KDO)-lipid IVA 3-deoxy-D-manno-oct-2-ulosonate transferase (EC 2.4.99.13), no gene assigned.
- kdo2-lipid iva + Dodecanoyl-ACP -> Lauroyl-KDO2-lipid IV(A) + ACP in the cytosol. Endotoxin Synthesis (lauroyl transferase) (EC 2.3.1.-, 2.3.1.241), no gene assigned.
- Lauroyl-KDO2-lipid IV(A) + Myristoyl-ACP -> kdo2-lipid a + ACP in the cytosol. Endotoxin Synthesis (myristoyl transferase) (EC 2.3.1.-), no gene assigned.
- H2O + UDP-2,3-bis(3-hydroxytetradecanoyl)glucosamine -> 2 H+ + UMP + Lipid X in the cytosol. UDP-2,3-bis[(3R)-3-hydroxymyristoyl]-alpha-D-glucosamine 2,3-bis[(3R)-3-hydroxymyristoyl]-beta-D-glucosaminyl 1-phosphate phosphohydrolase (EC 3.6.1.54), no gene assigned.
- CTP + KDO -> PPi + H+ + CMP-KDO in the cytosol. CTP:3-deoxy-D-manno-octulosonate cytidylyltransferase (EC 2.7.7.38), no gene assigned.
- Sedoheptulose7-phosphate -> D-Glycero-D-manno-heptose7-phosphate in the cytosol. D-glycero-beta-D-manno-heptose-7-phosphate aldose-ketose-isomerase (EC 5.3.1.28), no gene assigned.
- ATP + D-Glycero-D-manno-heptose7-phosphate -> ADP + H+ + D-Glycero-D-manno-heptose1-7-bisphosphate in the cytosol. ATP:D-glycero-beta-D-manno-heptose 7-phosphate 1-phosphotransferase (EC 2.7.1.167), no gene assigned.
- H2O + D-Glycero-D-manno-heptose1-7-bisphosphate -> Phosphate + D-Glycero-D-manno-heptose1-phosphate in the cytosol. D-glycero-beta-D-manno-heptose 1,7-bisphosphate 7-phosphohydrolase (EC 3.1.3.82), no gene assigned.
- ATP + D-Glycero-D-manno-heptose1-phosphate -> PPi + ADP-D-glycero-D-manno-heptose in the cytosol. ATP:D-glycero-beta-D-manno-heptose 1-phosphate adenylyltransferase (EC 2.7.7.70), no gene assigned.
- ADP-D-glycero-D-manno-heptose -> ADP-L-glycero-D-manno-heptose in the cytosol. ADP-D-glycero-D-manno-heptose 6-epimerase (EC 5.1.3.20), no gene assigned.